One subsystem of Path2Models BMID000000142391, a genome-scale metabolic model of Carnobacterium maltaromaticum LMA28: 3 reactions and 3 genes.
The model assigns no subsystems; reactions are grouped by the KEGG pathway of their KEGG reaction, so a group may be only a fragment of its pathway. Arrows are two-way because the pipeline did not curate directions.

1. butanoyl-CoA:acetyl-CoA C-butanoyltransferase, EC 2.3.1.155, 2.3.1.16, 2.3.1.9
   CoA + 3-oxohexanoyl-CoA <-> acetyl-CoA(4-) + butanoyl-CoA  (intracellular)
   Genes: BN424_3376

2. Acetyl-CoA:acetyl-CoA C-acetyltransferase, EC 2.3.1.16, 2.3.1.9
   CoA + acetoacetyl-CoA(4-) <-> 2 acetyl-CoA(4-)  (intracellular)
   Genes: BN424_3376

3. primary_alcohol:NAD+ oxidoreductase, EC 1.1.1.1, 1.1.1.71
   H(+) + NADH(2-) + aldehyde <-> NAD(+) + a primary alcohol  (intracellular)
   Genes: BN424_2178 or BN424_379

Genes: BN424_3376, BN424_2178, BN424_379

Subsystem: Fatty acid degradation